Gut microbiome atlas model msp_0839: Starch and sucrose metabolism
Organism: [Clostridium] sp. CAG:964 (metagenomic species pangenome msp_0839)
19 reactions.
The model file names no subsystems; reactions are grouped by the subsystem or pathway that their identifiers have in BiGG, VMH, KEGG or MetaCyc, so a group may be only a fragment of its pathway.

1. beta-D-Glucoside glucohydrolase, EC 3.2.1.21
   H2O + CELB → 2 beta-D-Glucose  (cytosol)

2. 1,4-beta-D-Glucan glucohydrolase, EC 3.2.1.74, 3.2.1.21
   H2O + CELB → 2 D-Glucose  (cytosol)

3. Amylomaltase (maltotriose), EC 2.4.1.25
   Maltose + Amylotriose ⇌ D-Glucose + Maltotetraose  (cytosol)

4. Amylomaltase (maltotetraose), EC 2.4.1.25
   Maltose + Maltotetraose ⇌ D-Glucose + Maltopentaose  (cytosol)

5. Amylomaltase (maltopentaose), EC 2.4.1.25
   Maltose + Maltopentaose ⇌ D-Glucose + Maltohexaose  (cytosol)

6. alpha,alpha-Trehalose-6-phosphate phosphoglucohydrolase, EC 3.2.1.122, 3.2.1.93
   H2O + Trehalose 6-phosphate → D-Glucose + D-glucose-6-phosphate  (cytosol)

7. UDP-D-glucuronate carboxy-lyase, EC 4.1.1.35
   H+ + UDPglucuronate ⇌ CO2 + UDP-xylose  (cytosol)

8. UDPglucuronate 4-epimerase, EC 5.1.3.6
   UDPglucuronate ⇌ UDPgalacturonate  (cytosol)

9. beta-D-Glucose 1-phosphate 1,6-phosphomutase, EC 5.4.2.6
   beta-D-Glucose 1-phosphate ⇌ beta-D-Glucose 6-phosphate  (cytosol)

10. Protein-N(pai)-phosphohistidine:sugar N(pai)-phosphotransferase, EC 2.7.1.69
   H+ + Sucrose + Protein N-pros-phosphohistidine → 6-Phosphosucrose + Protein histidine  (cytosol)

11. Dextrin 6-alpha-D-glucanohydrolase, EC 3.2.1.33
   H2O + Starch → D-Glucose + Amylose  (cytosol)

12. 1,4-alpha-D-Glucan:orthophosphate alpha-D-glucosyltransferase, EC 2.4.1.1
   Phosphate + H+ + Starch ⇌ Glucose-1-phosphate + Amylose  (cytosol)

13. ATP:alpha-D-glucose-1-phosphate adenyltransferase, EC 2.7.7.27
   ATP + Glucose-1-phosphate ⇌ PPi + ADPglucose  (cytosol)

14. CTP:D-glucose-1-phosphate cytidylyltransferase, EC 2.7.7.33
   CTP + Glucose-1-phosphate ⇌ PPi + CDP-glucose  (cytosol)

15. Cyclomaltodextrin dextrin-hydrolase (decyclizing), EC 3.2.1.54
   H2O + Cyclomaltodextrin → Maltodextrin  (cytosol)

16. D-Glucoside glucohydrolase, EC 3.2.1.21
   H2O + D-Glucoside → D-Glucose + ROH  (cytosol)

17. 1,4-alpha-D-Glucan maltohydrolase, EC 3.2.1.2
   Starch → 4 D-Glucose + Maltose  (cytosol)

18. alpha-D-Glucoside glucohydrolase, EC 3.2.1.20
   H2O + Maltose → 2 D-Glucose  (cytosol)

19. Maltose alpha-D-glucosylmutase, EC 5.4.99.16
   Maltose ⇌ TRHL  (cytosol)